158879.11 (emmamglass/PATHGENN): Riboflavin metabolism
Organism: Staphylococcus aureus subsp. aureus N315
10 reactions and 15 genes.
The model file names no subsystems; reactions are grouped by the subsystem or pathway that their identifiers have in BiGG, VMH, KEGG or MetaCyc, so a group may be only a fragment of its pathway.
Identifiers like skl:C7J89_03665 are KEGG genes, often of other species, which seem to stand in for this genome's matching genes.

reaction | equation | compartment | EC | gene rule | PMID
rxn31834_c: 5-amino-6-(5-phosphoribitylamino)uracil phosphatase | H2O + 5-Amino-6--5-phosphoribitylaminouracil -> 4--1-D-Ribitylamino-5-aminouracil + Phosphate | cytosol | 3.1.3.-, 3.1.3.104 | skl:C7J89_03665 or phc:BBI08_12110 or erm:EYR00_04730 or pswu:SY83_20725 or lyg:C1N55_05065 or blh:BaLi_c38460 or sau:SA0832 | -
rxn32021_c: 5-amino-6-(D-ribitylamino)uracil butanedionetransferase | 4--1-D-Ribitylamino-5-aminouracil + 3-4-dihydroxy-2-butanone4-phosphate -> 2 H2O + Phosphate + H+ + 6-7-Dimethyl-8--1-D-ribityllumazine | cytosol | 2.5.1.78 | sau:SA1586 | -
rxn32591_c: 6,7-Dimethyl-8-(1-D-ribityl)lumazine:6,7-dimethyl-8-(1-D-ribityl) | 2 6-7-Dimethyl-8--1-D-ribityllumazine + H+ -> Riboflavin + 4--1-D-Ribitylamino-5-aminouracil | cytosol | 2.5.1.9 | sau:SA1588 | -
rxn32424_c: ATP:riboflavin 5'-phosphotransferase | ATP + Riboflavin <-> ADP + FMN | cytosol | 2.7.1.26 | clo:HMPREF0868_0253 or sau:SA1115 or sbr:SY1_23010 | -
rxn38689_c: Fmn Hydrolase | FMN + H2O -> Riboflavin + Phosphate + H+ | cytosol | 3.1.3.-, 3.1.3.102, 3.1.3.2 | skl:C7J89_03665 or erm:EYR00_04730 or mmk:MU9_1547 | -
rxn33129_c: ATP:FMN adenylyltransferase | ATP + FMN -> FAD + PPi | cytosol | 2.7.7.2 | clo:HMPREF0868_0253 or sau:SA1115 or sbr:SY1_23010 | -
rxn32814_c: 3,4-Dihydroxy-2-butanone 4-phosphate synthase | D-Ribulose5-phosphate -> Formate + 3-4-dihydroxy-2-butanone4-phosphate + H+ | cytosol | 4.1.99.12 | sau:SA1587 | -
rxn32287_c: GTP 7,8-8,9-dihydrolase (diphosphate-forming) | 3 H2O + GTP -> 2,5-Diamino-6-(5'-phosphoribosylamino)-4-pyrimidineone + PPi + Formate + 3 H+ | cytosol | 3.5.4.25 | sau:SA1587 | -
rxn32932_c: 2,5-Diamino-6-hydroxy-4-(5-phosphoribosylamino)-pyrimidine 2-aminohydrolase | H2O + H+ + 2,5-Diamino-6-(5'-phosphoribosylamino)-4-pyrimidineone -> 5-Amino-6--5-phosphoribosylaminouracil + NH3 | cytosol | 3.5.4.26 | sau:SA1589 | -
rxn33143_c: 5-Amino-6-(5-Phosphoribitylamino)Uracil:Nadp+ 1'-Oxidoreductase | NADP + 5-Amino-6--5-phosphoribitylaminouracil <-> NADPH + H+ + 5-Amino-6--5-phosphoribosylaminouracil | cytosol | 1.1.1.193 | sau:SA1589 | -